AGORA2 Enterococcus raffinosus DSM 5633: Glycerophospholipid metabolism (part 2 of 2)
Organism: Enterococcus raffinosus DSM 5633
151 reactions and 25 genes.

77. isotetradecanoyl-1-acylglycerol-3-phosphate O-acyltransferase, EC 2.3.1.51
   1-isotetradecanoyl-sn-glycerol 3-phosphate (12-methyl-tridecanoyl, iso-C14) + fa1coa,Iso-C14:0 CoA Isotetradecanoyl-CoA -> CoA + H+ + 1,2-diisotetradecanoyl-sn-glycerol 3-phosphate (12-methyl-tridecanoyl, iso-C14)  (cytosol)
   Genes: RV13_RS06665
   MetaNetX MNXR28673

78. isotetradecanoyl-phosphatidate cytidylyltransferase, EC 2.7.7.41
   CTP + H+ + 1,2-diisotetradecanoyl-sn-glycerol 3-phosphate (12-methyl-tridecanoyl, iso-C14) -> CDP-1,2-diisotetradecanoylglycerol (12-methyl-tridecanoyl, iso-C14) + Diphosphate  (cytosol)
   Genes: RV13_RS08695
   MetaNetX MNXR80503

79. isotetradecanoyl-CDPdiacylglycerolsn-glycerol-3-phosphate 3-phosphatidyltransferase, EC 2.7.8.5
   CDP-1,2-diisotetradecanoylglycerol (12-methyl-tridecanoyl, iso-C14) + Glycerol 3-phosphate -> CMP + H+ + Phosphatidylglycerophosphate (12-methyltridecanoyl, iso-C14)  (cytosol)
   Genes: RV13_RS06585 or RV13_RS11765
   MetaNetX MNXR28718

80. isopentadecanoyl-glycerol-3-phosphate O-acyltransferase, EC 2.3.1.15
   Glycerol 3-phosphate + H+ + fa3coa,Iso-C15:0 CoA Isopentadecanoyl-CoA -> 1-isopentadecanoyl-sn-glycerol 3-phosphate (13-methyl-tetradecanoyl, iso-C15) + CoA  (cytosol)
   Genes: RV13_RS03045 and RV13_RS08065
   MetaNetX MNXR28665

81. isopentadecanoyl-1-acylglycerol-3-phosphate O-acyltransferase, EC 2.3.1.51
   1-isopentadecanoyl-sn-glycerol 3-phosphate (13-methyl-tetradecanoyl, iso-C15) + fa3coa,Iso-C15:0 CoA Isopentadecanoyl-CoA -> CoA + H+ + 1,2-diisopentadecanoyl-sn-glycerol 3-phosphate (13-methyl-tetradecanoyl, iso-C15)  (cytosol)
   Genes: RV13_RS06665
   MetaNetX MNXR28674

82. isopentadecanoyl-phosphatidate cytidylyltransferase, EC 2.7.7.41
   CTP + H+ + 1,2-diisopentadecanoyl-sn-glycerol 3-phosphate (13-methyl-tetradecanoyl, iso-C15) -> CDP-1,2-diisopentadecanoylglycerol (13-methyl-tetradecanoyl, iso-C15) + Diphosphate  (cytosol)
   Genes: RV13_RS08695
   MetaNetX MNXR80504

83. isopentadecanoyl-CDPdiacylglycerolsn-glycerol-3-phosphate 3-phosphatidyltransferase, EC 2.7.8.5
   CDP-1,2-diisopentadecanoylglycerol (13-methyl-tetradecanoyl, iso-C15) + Glycerol 3-phosphate -> CMP + H+ + Phosphatidylglycerophosphate (13-methyltetradecanoyl, iso-C15)  (cytosol)
   Genes: RV13_RS06585 or RV13_RS11765
   MetaNetX MNXR28719

84. isohexadecanoyl-glycerol-3-phosphate O-acyltransferase, EC 2.3.1.15
   Glycerol 3-phosphate + H+ + fa6coa,Iso-C16:0 CoA Isohexadecanoyl-CoA -> 1-isohexadecanoyl-sn-glycerol 3-phosphate (14-methyl-pentadecanoyl, iso-C16) + CoA  (cytosol)
   Genes: RV13_RS08065 and RV13_RS03045
   MetaNetX MNXR28667

85. isohexadecanoyl-1-acylglycerol-3-phosphate O-acyltransferase, EC 2.3.1.51
   1-isohexadecanoyl-sn-glycerol 3-phosphate (14-methyl-pentadecanoyl, iso-C16) + fa6coa,Iso-C16:0 CoA Isohexadecanoyl-CoA -> CoA + H+ + 1,2-diisohexadecanoyl-sn-glycerol 3-phosphate (14-methyl-pentadecanoyl, iso-C16)  (cytosol)
   Genes: RV13_RS06665
   MetaNetX MNXR28676

86. isohexadecanoyl-phosphatidate cytidylyltransferase, EC 2.7.7.41
   CTP + H+ + 1,2-diisohexadecanoyl-sn-glycerol 3-phosphate (14-methyl-pentadecanoyl, iso-C16) -> CDP-1,2-diisohexadecanoylglycerol (14-methyl-pentadecanoyl, iso-C16) + Diphosphate  (cytosol)
   Genes: RV13_RS08695
   MetaNetX MNXR80506

87. isohexadecanoyl-CDPdiacylglycerolsn-glycerol-3-phosphate 3-phosphatidyltransferase, EC 2.7.8.5
   CDP-1,2-diisohexadecanoylglycerol (14-methyl-pentadecanoyl, iso-C16) + Glycerol 3-phosphate -> CMP + H+ + Phosphatidylglycerophosphate (14-methylpentadecanoyl, iso-C16)  (cytosol)
   Genes: RV13_RS06585 or RV13_RS11765
   MetaNetX MNXR28721

88. isoheptadecanoyl-glycerol-3-phosphate O-acyltransferase, EC 2.3.1.15
   Glycerol 3-phosphate + fa11coa, Iso-C17:0 CoA Isoheptadecanoyl-CoA -> 1-isoheptadecanoyl-sn-glycerol 3-phosphate (15-methyl-hexadecanoyl, iso-C17) + CoA  (cytosol)
   Genes: RV13_RS03045 and RV13_RS08065
   MetaNetX MNXR28662

89. isoheptadecanoyl-1-acylglycerol-3-phosphate O-acyltransferase, EC 2.3.1.51
   1-isoheptadecanoyl-sn-glycerol 3-phosphate (15-methyl-hexadecanoyl, iso-C17) + fa11coa, Iso-C17:0 CoA Isoheptadecanoyl-CoA -> CoA + 1,2-diisoheptadecanoyl-sn-glycerol 3-phosphate (15-methyl-hexadecanoyl, iso-C17)  (cytosol)
   Genes: RV13_RS06665
   MetaNetX MNXR28672

90. isoheptadecanoyl-phosphatidate cytidylyltransferase, EC 2.7.7.41
   CTP + H+ + 1,2-diisoheptadecanoyl-sn-glycerol 3-phosphate (15-methyl-hexadecanoyl, iso-C17) -> CDP-1,2-diisoheptadecanoylglycerol (15-methyl-hexadecanoyl, iso-C17) + Diphosphate  (cytosol)
   Genes: RV13_RS08695
   MetaNetX MNXR80501

91. isoheptadecanoyl-CDPdiacylglycerolsn-glycerol-3-phosphate 3-phosphatidyltransferase, EC 2.7.8.5
   CDP-1,2-diisoheptadecanoylglycerol (15-methyl-hexadecanoyl, iso-C17) + Glycerol 3-phosphate -> CMP + H+ + Phosphatidylglycerophosphate (15-methyl-hexadecanoyl, iso-C17)  (cytosol)
   Genes: RV13_RS11765 or RV13_RS06585
   MetaNetX MNXR28716

92. isoheptadecanoyl-Phosphatidylglycerophosphate phosphohydrolase, EC 3.1.3.27
   H2O + Phosphatidylglycerophosphate (15-methyl-hexadecanoyl, iso-C17) -> Phosphatidylglycerol (15-methyl-hexadecanoyl, iso-C17) + phosphate  (cytosol)
   MetaNetX MNXR28722

93. isoheptadecanoyl-CDPdiacylglycerol-serine O-phosphatidyltransferase, EC 2.7.8.8
   CDP-1,2-diisoheptadecanoylglycerol (15-methyl-hexadecanoyl, iso-C17) + L-serine -> CMP + H+ + Phosphatidylserine (15-methyl-hexadecanoyl, iso-C17)  (cytosol)
   MetaNetX MNXR28683

94. isoheptadecanoyl-phosphatidylserine decarboxylase, EC 4.1.1.65
   H+ + Phosphatidylserine (15-methyl-hexadecanoyl, iso-C17) -> CO2 + Phosphatidylethanolamine (15-methyl-hexadecanoyl, iso-C17)  (cytosol)
   MetaNetX MNXR28689

95. glycerol-3-phosphate cytidylyltransferase, EC 2.7.7.39
   CTP + Glycerol 3-phosphate + H+ -> CDPglycerol + Diphosphate  (cytosol)
   MetaNetX MNXR99874

96. glycerol-3-phosphate dehydrogenase (NADP), EC 1.1.1.94
   Glycerol 3-phosphate + NADP+ -> Dihydroxyacetone phosphate + H+ + NADPH  (cytosol)
   Genes: RV13_RS03775
   Rhea 11099; KEGG R00844; MetaNetX MNXR99877

97. glycerol 3 phosphate oxidase, EC 1.1.3.21
   Glycerol 3-phosphate + O2 -> Dihydroxyacetone phosphate + Hydrogen peroxide  (cytosol)
   Genes: RV13_RS01210
   MetaNetX MNXR14674

98. Phosphatidylserine syntase (n-C18:0), EC 2.7.8.8
   CDP-1,2-dioctadecanoylglycerol + L-serine -> CMP + H+ + phosphatidylserine (dioctadecanoyl, n-C18:0)  (cytosol)
   MetaNetX MNXR69817

99. Phosphatidylserine decarboxylase (n-C18:0), EC 4.1.1.65
   H+ + phosphatidylserine (dioctadecanoyl, n-C18:0) -> CO2 + phosphatidylethanolamine (dioctadecanoyl, n-C18:0)  (cytosol)
   MetaNetX MNXR69806

100. apolipoprotein N acyl transferase, EC 2.3.1.-
   Acetyl-CoA + H2O + 2,3,4,5-Tetrahydrodipicolinate <-> N Acetyl L 2 amino 6 oxopimelate + CoA  (cytosol)
   Genes: RV13_RS01450
   MetaNetX MNXR7835

101. diacylglycerol kinase (n-C12:0), EC 2.7.1.107
   1,2-Diacyl-sn-glycerol (didodecanoyl, n-C12:0) + ATP -> ADP + H+ + 1,2-didodecanoyl-sn-glycerol 3-phosphate  (cytosol)
   Genes: RV13_RS03955
   MetaNetX MNXR94179

102. diacylglycerol kinase (n-C14:0), EC 2.7.1.107
   1,2-Diacyl-sn-glycerol (ditetradecanoyl, n-C14:0) + ATP -> ADP + H+ + 1,2-ditetradecanoyl-sn-glycerol 3-phosphate  (cytosol)
   Genes: RV13_RS03955
   MetaNetX MNXR94180

103. diacylglycerol kinase (n-C14:1), EC 2.7.1.107
   1,2-Diacyl-sn-glycerol (ditetradec-7-enoyl, n-C14:1) + ATP -> ADP + H+ + 1,2-ditetradec-7-enoyl-sn-glycerol 3-phosphate  (cytosol)
   Genes: RV13_RS03955
   MetaNetX MNXR94181

104. diacylglycerol kinase (n-C16:0), EC 2.7.1.107
   1,2-Diacyl-sn-glycerol (dihexadecanoyl, n-C16:0) + ATP -> ADP + H+ + 1,2-dihexadecanoyl-sn-glycerol 3-phosphate  (cytosol)
   Genes: RV13_RS03955
   MetaNetX MNXR82117

105. diacylglycerol kinase (n-C16:1), EC 2.7.1.107
   1,2-Diacyl-sn-glycerol (dihexadec-9-enoyl, n-C16:1) + ATP -> ADP + H+ + 1,2-dihexadec-9-enoyl-sn-glycerol 3-phosphate  (cytosol)
   Genes: RV13_RS03955
   MetaNetX MNXR94182

106. diacylglycerol kinase (n-C18:0), EC 2.7.1.107
   1,2-Diacyl-sn-glycerol (dioctadecanoyl, n-C18:0) + ATP -> ADP + H+ + 1,2-dioctadecanoyl-sn-glycerol 3-phosphate  (cytosol)
   Genes: RV13_RS03955
   MetaNetX MNXR94183

107. diacylglycerol kinase (n-C18:1), EC 2.7.1.107
   1,2-Diacyl-sn-glycerol (dioctadec-11-enoyl, n-C18:1) + ATP -> ADP + H+ + 1,2-dioctadec-11-enoyl-sn-glycerol 3-phosphate  (cytosol)
   Genes: RV13_RS03955
   MetaNetX MNXR94184

108. Glycerophosphodiester Phosphodiesterase (Glycerophosphocholine), EC 3.1.4.2, 3.1.4.46
   sn-Glycero-3-phosphocholine + H2O -> Choline + Glycerol 3-phosphate + H+  (cytosol)
   Genes: RV13_RS11680 or RV13_RS17855 or RV13_RS09530
   Rhea 16064; KEGG R01030; MetaNetX MNXR100410

109. anteisoheptadecanoyl-Diacylglycerol kinase, EC 2.7.1.107
   1,2-Dianteisoheptadecanoyl-sn-glycerol + ATP -> ADP + H+ + 1,2-dianteisoheptadecanoyl-sn-glycerol 3-phosphate (14-methyl-hexadecanoyl, anteiso-C17)  (cytosol)
   Genes: RV13_RS03955
   MetaNetX MNXR28711

110. anteisopentadecanoyl-Diacylglycerol kinase, EC 2.7.1.107
   1,2-Dianteisopentadecanoyl-sn-glycerol + ATP -> ADP + H+ + 1,2-dianteisopentadecanoyl-sn-glycerol 3-phosphate (12-methyl-tetradecanoyl, anteiso-C15)  (cytosol)
   Genes: RV13_RS03955
   MetaNetX MNXR28714

111. isoheptadecanoyl-Diacylglycerol kinase, EC 2.7.1.107
   1,2-Diisoheptadecanoyl-sn-glycerol + ATP -> ADP + H+ + 1,2-diisoheptadecanoyl-sn-glycerol 3-phosphate (15-methyl-hexadecanoyl, iso-C17)  (cytosol)
   Genes: RV13_RS03955
   MetaNetX MNXR28710

112. isohexadecanoyl-Diacylglycerol kinase, EC 2.7.1.107
   1,2-Diisohexadecanoyl-sn-glycerol + ATP -> ADP + H+ + 1,2-diisohexadecanoyl-sn-glycerol 3-phosphate (14-methyl-pentadecanoyl, iso-C16)  (cytosol)
   Genes: RV13_RS03955
   MetaNetX MNXR28715

113. isopentadecanoyl-Diacylglycerol kinase, EC 2.7.1.107
   1,2-Diisopentadecanoyl-sn-glycerol + ATP -> ADP + H+ + 1,2-diisopentadecanoyl-sn-glycerol 3-phosphate (13-methyl-tetradecanoyl, iso-C15)  (cytosol)
   Genes: RV13_RS03955
   MetaNetX MNXR28713

114. isotetradecanoyl-Diacylglycerol kinase, EC 2.7.1.107
   1,2-Diisotetradecanoyl-sn-glycerol + ATP -> ADP + H+ + 1,2-diisotetradecanoyl-sn-glycerol 3-phosphate (12-methyl-tridecanoyl, iso-C14)  (cytosol)
   Genes: RV13_RS03955
   MetaNetX MNXR28712

115. Lysophospholipase L1 (2-acylglycerophosphoethanolamine, n-C12:0), EC 3.1.1.5
   1-Acyl-sn-glycero-3-phosphoethanolamine (n-C12:0) + H2O -> laurate + sn-Glycero-3-phosphoethanolamine + H+  (cytosol)
   Genes: RV13_RS12335
   MetaNetX MNXR94194

116. Glycerophosphodiester phosphodiesterase (Glycerophosphoethanolamine), EC 3.1.4.46
   sn-Glycero-3-phosphoethanolamine + H2O -> Ethanolamine + Glycerol 3-phosphate + H+  (cytosol)
   Genes: RV13_RS09530 or RV13_RS17855 or RV13_RS11680
   MetaNetX MNXR2803

117. Lysophospholipase L1 (2-acylglycerophosphoethanolamine, n-C14:0), EC 3.1.1.5
   1-Acyl-sn-glycero-3-phosphoethanolamine (n-C14:0) + H2O -> sn-Glycero-3-phosphoethanolamine + H+ + tetradecanoate (n-C14:0)  (cytosol)
   Genes: RV13_RS12335
   MetaNetX MNXR3277

118. Lysophospholipase L1 (2-acylglycerophosphoethanolamine, n-C14:1), EC 3.1.1.5
   1-Acyl-sn-glycero-3-phosphoethanolamine (n-C14:1) + H2O -> sn-Glycero-3-phosphoethanolamine + H+ + tetradecenoate (n-C14:1)  (cytosol)
   Genes: RV13_RS12335
   MetaNetX MNXR94195

119. Lysophospholipase L1 (2-acylglycerophosphoethanolamine, n-C16:0), EC 3.1.1.5
   1-Acyl-sn-glycero-3-phosphoethanolamine (n-C16:0) + H2O -> sn-Glycero-3-phosphoethanolamine + H+ + Hexadecanoate (n-C16:0)  (cytosol)
   Genes: RV13_RS12335
   MetaNetX MNXR3279

120. Lysophospholipase L1 (2-acylglycerophosphoethanolamine, n-C16:1), EC 3.1.1.5
   1-Acyl-sn-glycero-3-phosphoethanolamine (n-C16:1) + H2O -> sn-Glycero-3-phosphoethanolamine + H+ + Hexadecenoate (n-C16:1)  (cytosol)
   Genes: RV13_RS12335
   MetaNetX MNXR94196

121. Lysophospholipase L1 (2-acylglycerophosphoethanolamine, n-C18:0), EC 3.1.1.5
   1-Acyl-sn-glycero-3-phosphoethanolamine (n-C18:0) + H2O -> sn-Glycero-3-phosphoethanolamine + H+ + octadecanoate (n-C18:0)  (cytosol)
   Genes: RV13_RS12335
   MetaNetX MNXR80382

122. Lysophospholipase L1 (2-acylglycerophosphoethanolamine, n-C18:1), EC 3.1.1.5
   1-Acyl-sn-glycero-3-phosphoethanolamine (n-C18:1) + H2O -> sn-Glycero-3-phosphoethanolamine + H+ + octadecenoate (n-C18:1)  (cytosol)
   Genes: RV13_RS12335
   MetaNetX MNXR80383

123. Lysophospholipase L1 (2-acylglycerophosphoglycerol, n-C12:0), EC 3.1.1.5
   1-Acyl-sn-glycero-3-phosphoglycerol (n-C12:0) + H2O -> laurate + Glycerophosphoglycerol + H+  (cytosol)
   Genes: RV13_RS12335
   MetaNetX MNXR94197

124. Glycerophosphodiester phosphodiesterase (Glycerophosphoglycerol), EC 3.1.4.46
   Glycerophosphoglycerol + H2O -> Glycerol 3-phosphate + Glycerol + H+  (cytosol)
   Genes: RV13_RS17855 or RV13_RS11680 or RV13_RS09530
   MetaNetX MNXR69183

125. Lysophospholipase L1 (2-acylglycerophosphoglycerol, n-C14:0), EC 3.1.1.5
   1-Acyl-sn-glycero-3-phosphoglycerol (n-C14:0) + H2O -> Glycerophosphoglycerol + H+ + tetradecanoate (n-C14:0)  (cytosol)
   Genes: RV13_RS12335
   MetaNetX MNXR94198

126. Lysophospholipase L1 (2-acylglycerophosphoglycerol, n-C14:1), EC 3.1.1.5
   1-Acyl-sn-glycero-3-phosphoglycerol (n-C14:1) + H2O -> Glycerophosphoglycerol + H+ + tetradecenoate (n-C14:1)  (cytosol)
   Genes: RV13_RS12335
   MetaNetX MNXR94199

127. Lysophospholipase L1 (2-acylglycerophosphoglycerol, n-C16:0), EC 3.1.1.5
   1-Acyl-sn-glycero-3-phosphoglycerol (n-C16:0) + H2O -> Glycerophosphoglycerol + H+ + Hexadecanoate (n-C16:0)  (cytosol)
   Genes: RV13_RS12335
   MetaNetX MNXR94200

128. Lysophospholipase L1 (2-acylglycerophosphoglycerol, n-C16:1), EC 3.1.1.5
   1-Acyl-sn-glycero-3-phosphoglycerol (n-C16:1) + H2O -> Glycerophosphoglycerol + H+ + Hexadecenoate (n-C16:1)  (cytosol)
   Genes: RV13_RS12335
   MetaNetX MNXR94201

129. Lysophospholipase L1 (2-acylglycerophosphoglycerol, n-C18:0), EC 3.1.1.5
   1-Acyl-sn-glycero-3-phosphoglycerol (n-C18:0) + H2O -> Glycerophosphoglycerol + H+ + octadecanoate (n-C18:0)  (cytosol)
   Genes: RV13_RS12335
   MetaNetX MNXR94202

130. Lysophospholipase L1 (2-acylglycerophosphoglycerol, n-C18:1), EC 3.1.1.5
   1-Acyl-sn-glycero-3-phosphoglycerol (n-C18:1) + H2O -> Glycerophosphoglycerol + H+ + octadecenoate (n-C18:1)  (cytosol)
   Genes: RV13_RS12335
   MetaNetX MNXR69346

131. Lysophospholipase L2 (2-acylglycerophosphotidate, n-C12:0), EC 3.1.1.5
   2-dodecanoyl-sn-glycerol 3-phosphate + H2O -> laurate + Glycerol 3-phosphate + 2 H+  (cytosol)
   Genes: RV13_RS12335
   MetaNetX MNXR69347

132. Lysophospholipase L2 (2-acylglycerophosphotidate, n-C14:0), EC 3.1.1.5
   2-tetradecanoyl-sn-glycerol 3-phosphate + H2O -> Glycerol 3-phosphate + 2 H+ + tetradecanoate (n-C14:0)  (cytosol)
   Genes: RV13_RS12335
   MetaNetX MNXR69348

133. Lysophospholipase L2 (2-acylglycerophosphotidate, n-C14:1), EC 3.1.1.5
   2-tetradec-7-enoyl-sn-glycerol 3-phosphate + H2O -> Glycerol 3-phosphate + 2 H+ + tetradecenoate (n-C14:1)  (cytosol)
   Genes: RV13_RS12335
   MetaNetX MNXR69349

134. Lysophospholipase L2 (2-acylglycerophosphotidate, n-C16:0), EC 3.1.1.5
   2-hexadecanoyl-sn-glycerol 3-phosphate + H2O -> Glycerol 3-phosphate + 2 H+ + Hexadecanoate (n-C16:0)  (cytosol)
   Genes: RV13_RS12335
   MetaNetX MNXR83224

135. Lysophospholipase L2 (2-acylglycerophosphotidate, n-C16:1), EC 3.1.1.5
   2-hexadec-9-enoyl-sn-glycerol 3-phosphate + H2O -> Glycerol 3-phosphate + 2 H+ + Hexadecenoate (n-C16:1)  (cytosol)
   Genes: RV13_RS12335
   MetaNetX MNXR80385

136. Lysophospholipase L2 (2-acylglycerophosphotidate, n-C18:0), EC 3.1.1.5
   2-octadecanoyl-sn-glycerol 3-phosphate + H2O -> Glycerol 3-phosphate + 2 H+ + octadecanoate (n-C18:0)  (cytosol)
   Genes: RV13_RS12335
   MetaNetX MNXR83225

137. Lysophospholipase L2 (2-acylglycerophosphotidate, n-C18:1), EC 3.1.1.5
   2-octadec-11-enoyl-sn-glycerol 3-phosphate + H2O -> Glycerol 3-phosphate + 2 H+ + octadecenoate (n-C18:1)  (cytosol)
   Genes: RV13_RS12335
   MetaNetX MNXR69352

138. Lysophospholipase L2 (2-acylglycerophosphoethanolamine, n-C12:0), EC 3.1.1.5
   2-Acyl-sn-glycero-3-phosphoethanolamine (n-C12:0) + H2O -> laurate + sn-Glycero-3-phosphoethanolamine + H+  (cytosol)
   Genes: RV13_RS12335
   MetaNetX MNXR94217

139. Lysophospholipase L2 (2-acylglycerophosphoethanolamine, n-C14:0), EC 3.1.1.5
   2-Acyl-sn-glycero-3-phosphoethanolamine (n-C14:0) + H2O -> sn-Glycero-3-phosphoethanolamine + H+ + tetradecanoate (n-C14:0)  (cytosol)
   Genes: RV13_RS12335
   MetaNetX MNXR3312

140. Lysophospholipase L2 (2-acylglycerophosphoethanolamine, n-C14:1), EC 3.1.1.5
   2-Acyl-sn-glycero-3-phosphoethanolamine (n-C14:1) + H2O -> sn-Glycero-3-phosphoethanolamine + H+ + tetradecenoate (n-C14:1)  (cytosol)
   Genes: RV13_RS12335
   MetaNetX MNXR94218

141. Lysophospholipase L2 (2-acylglycerophosphoethanolamine, n-C16:0), EC 3.1.1.5
   2-Acyl-sn-glycero-3-phosphoethanolamine (n-C16:0) + H2O -> sn-Glycero-3-phosphoethanolamine + H+ + Hexadecanoate (n-C16:0)  (cytosol)
   Genes: RV13_RS12335
   MetaNetX MNXR69370

142. Lysophospholipase L2 (2-acylglycerophosphoethanolamine, n-C16:1), EC 3.1.1.5
   2-Acyl-sn-glycero-3-phosphoethanolamine (n-C16:1) + H2O -> sn-Glycero-3-phosphoethanolamine + H+ + Hexadecenoate (n-C16:1)  (cytosol)
   Genes: RV13_RS12335
   MetaNetX MNXR94219

143. Lysophospholipase L2 (2-acylglycerophosphoethanolamine, n-C18:0), EC 3.1.1.5
   2-Acyl-sn-glycero-3-phosphoethanolamine (n-C18:0) + H2O -> sn-Glycero-3-phosphoethanolamine + H+ + octadecanoate (n-C18:0)  (cytosol)
   Genes: RV13_RS12335
   MetaNetX MNXR69371

144. Lysophospholipase L2 (2-acylglycerophosphoethanolamine, n-C18:1), EC 3.1.1.5
   2-Acyl-sn-glycero-3-phosphoethanolamine (n-C18:1) + H2O -> sn-Glycero-3-phosphoethanolamine + H+ + octadecenoate (n-C18:1)  (cytosol)
   Genes: RV13_RS12335
   MetaNetX MNXR94220

145. Lysophospholipase L2 (2-acylglycerophosphoglycerol, n-C12:0), EC 3.1.1.5
   2-Acyl-sn-glycero-3-phosphoglycerol (n-C12:0) + H2O -> laurate + Glycerophosphoglycerol + H+  (cytosol)
   Genes: RV13_RS12335
   MetaNetX MNXR94221

146. Lysophospholipase L2 (2-acylglycerophosphoglycerol, n-C14:0), EC 3.1.1.5
   2-Acyl-sn-glycero-3-phosphoglycerol (n-C14:0) + H2O -> Glycerophosphoglycerol + H+ + tetradecanoate (n-C14:0)  (cytosol)
   Genes: RV13_RS12335
   MetaNetX MNXR94222

147. Lysophospholipase L2 (2-acylglycerophosphoglycerol, n-C14:1), EC 3.1.1.5
   2-Acyl-sn-glycero-3-phosphoglycerol (n-C14:1) + H2O -> Glycerophosphoglycerol + H+ + tetradecenoate (n-C14:1)  (cytosol)
   Genes: RV13_RS12335
   MetaNetX MNXR94223

148. Lysophospholipase L2 (2-acylglycerophosphoglycerol, n-C16:0), EC 3.1.1.5
   2-Acyl-sn-glycero-3-phosphoglycerol (n-C16:0) + H2O -> Glycerophosphoglycerol + H+ + Hexadecanoate (n-C16:0)  (cytosol)
   Genes: RV13_RS12335
   MetaNetX MNXR94224

149. Lysophospholipase L2 (2-acylglycerophosphoglycerol, n-C16:1), EC 3.1.1.5
   2-Acyl-sn-glycero-3-phosphoglycerol (n-C16:1) + H2O -> Glycerophosphoglycerol + H+ + Hexadecenoate (n-C16:1)  (cytosol)
   Genes: RV13_RS12335
   MetaNetX MNXR94225

150. Lysophospholipase L2 (2-acylglycerophosphoglycerol, n-C18:0), EC 3.1.1.5
   2-Acyl-sn-glycero-3-phosphoglycerol (n-C18:0) + H2O -> Glycerophosphoglycerol + H+ + octadecanoate (n-C18:0)  (cytosol)
   Genes: RV13_RS12335
   MetaNetX MNXR94226

151. Lysophospholipase L2 (2-acylglycerophosphoglycerol, n-C18:1), EC 3.1.1.5
   2-Acyl-sn-glycero-3-phosphoglycerol (n-C18:1) + H2O -> Glycerophosphoglycerol + H+ + octadecenoate (n-C18:1)  (cytosol)
   Genes: RV13_RS12335
   MetaNetX MNXR94227